Path2Models BMID000000141835: Chloroalkane and chloroalkene degradation
Organism: Gallibacterium anatis (strain UMN179)
5 reactions and 2 genes.
The model assigns no subsystems; reactions are grouped by the KEGG pathway of their KEGG reaction, so a group may be only a fragment of its pathway. Arrows are two-way because the pipeline did not curate directions.

- H(+) + NADH(2-) + trans-3-Chloroallyl aldehyde ⇌ 3-chloroprop-2-en-1-ol + NAD(+) in the intracellular. trans-3-Chloro-2-propene-1-ol:NAD+ oxidoreductase (EC 1.1.1.1), encoded by UMN179_01404.
- H(+) + NADH(2-) + cis-3-Chloroallyl aldehyde ⇌ cis-3-chloroprop-2-en-1-ol + NAD(+) in the intracellular. cis-3-chloro-2-propene-1-ol:NAD+ oxidoreductase (EC 1.1.1.1), encoded by UMN179_01404.
- 2 H(+) + NADH(2-) + chloroacetate ⇌ chloroacetaldehyde + H2O + NAD(+) in the intracellular. Chloroacetaldehyde:NAD+ oxidoreductase (EC 1.2.1.-, 1.2.1.3), encoded by UMN179_01968.
- H2O + trans-3-Chloroallyl aldehyde ⇌ 2 H(+) + 3-chloroacrylate in the intracellular. R05237 (EC 1.2.1.3), encoded by UMN179_01968.
- H2O + cis-3-Chloroallyl aldehyde ⇌ 2 H(+) + cis-3-Chloroacrylic acid in the intracellular. R05238 (EC 1.2.1.3), encoded by UMN179_01968.

Genes: UMN179_01404, UMN179_01968